One subsystem of 793_or_mb1_mdr_rdr_dp_mb2_lib_bz_fix (JorgeAEP/JorgeEspejel_MasterThesis), a genome-scale metabolic model of an organism or community that the file does not name: 7 reactions and 5 genes.
The model file names no subsystems; reactions are grouped by the subsystem or pathway that their identifiers have in BiGG, VMH, KEGG or MetaCyc, so a group may be only a fragment of its pathway.

reaction | equation | compartment | EC | gene rule | PMID
Acetyl CoA C acyltransferase  decanoyl CoA | Acetyl-CoA + Decanoyl CoA <=> 3-Oxododecanoyl-CoA + CoA | cytosol | 2.3.1.16 | COIDJP_00558 | -
Acetyl CoA C acyltransferase  dodecanoyl CoA | Acetyl-CoA + Dodecanoyl CoA n C120CoA <=> 3-Oxotetradecanoyl-CoA + CoA | cytosol | - | COIDJP_00558 | -
Acyl CoA dehydrogenase  2 methylbutnoyl CoA | 2 2-Methylbutanoyl-CoA + O2 => 2 Trans-2-Methylbut-2-enoyl-CoA + 2 H2O | cytosol | 1.3.99.2 | COIDJP_02084 or COIDJP_05149 | -
Acyl CoA dehydrogenase  decanoyl CoA | Decanoyl CoA + NAD+ <=> Trans-Dec-2-enoyl-CoA + H+ + NADH | cytosol | 1.3.99.3 | COIDJP_02084 | -
Acyl CoA dehydrogenase  dodecanoyl CoA | Dodecanoyl CoA n C120CoA + NAD+ <=> H+ + NADH + Trans Dodec 2 enoyl CoA | cytosol | - | COIDJP_02084 | -
Acyl-CoA dehydrogenase (hexadecanoyl-CoA) | NAD+ + Palmitoyl-CoA (n-C16:0CoA) <=> H+ + Trans-Hexadec-2-enoyl-CoA + NADH | cytosol | - | COIDJP_02084 | -
B-ketoacyl synthetase (n-C14:0) | Acetyl-CoA + 17 H+ + 6 Malonyl CoA + 12 NADPH => 6 CO2 + 7 CoA + 5 H2O + 12 NADP+ + Tetradecanoate (n-C14:0) | cytosol | 2.3.1.41 | COIDJP_04921 and COIDJP_04922 | -

Genes: COIDJP_00558, COIDJP_02084, COIDJP_05149, COIDJP_04921, COIDJP_04922

Subsystem: Lipids